# Carbon metabolism - Glaesserella sp. 15-184
KEGG pathway gle01200
Organism: Glaesserella sp. 15-184 (Prokaryotes > Bacteria > other Gammaproteobacteria > Glaesserella)
The steps and any description are KEGG's general ones. This genome's genes are matched to them by orthology.
Only part of this genome's gene assignments is listed here.
Class: Pathway map

Pentose phosphate pathway (Pentose phosphate cycle) (module M00004, complete in this genome)
1. beta-D-Glucose 6-phosphate => D-Glucono-1,5-lactone 6-phosphate. beta-D-Glucose 6-phosphate + NADP+ <=> D-Glucono-1,5-lactone 6-phosphate + NADPH + H+ (R02736, EC 1.1.1.363, 1.1.1.49). Catalysed by glucose-6-phosphate 1-dehydrogenase: CJD39_07140. Alternatively: beta-D-Glucose 6-phosphate + NAD+ <=> D-Glucono-1,5-lactone 6-phosphate + NADH + H+ (R10907, EC 1.1.1.363). Catalysed by glucose-6-phosphate 1-dehydrogenase: CJD39_07140.
2. D-Glucono-1,5-lactone 6-phosphate => 6-Phospho-D-gluconate. D-Glucono-1,5-lactone 6-phosphate + H2O <=> 6-Phospho-D-gluconate (R02035, EC 3.1.1.31). Catalysed by 6-phosphogluconolactonase: pgl (CJD39_07135).
3. 6-Phospho-D-gluconate => D-Ribulose 5-phosphate. 6-Phospho-D-gluconate + NADP+ <=> D-Ribulose 5-phosphate + CO2 + NADPH + H+ (R01528, EC 1.1.1.44). Catalysed by 6-phosphogluconate dehydrogenase: CJD39_07120. Alternatively: 6-Phospho-D-gluconate + NAD+ <=> D-Ribulose 5-phosphate + CO2 + NADH + H+ (R10221, EC 1.1.1.343). Catalysed by 6-phosphogluconate dehydrogenase: CJD39_07120.
4. D-Ribulose 5-phosphate <=> D-Xylulose 5-phosphate (R01529, EC 5.1.3.1). Catalysed by ribulose-phosphate 3-epimerase: CJD39_08325.
5. From the product of step 3: D-Ribulose 5-phosphate <=> D-Ribose 5-phosphate. D-Ribose 5-phosphate <=> D-Ribulose 5-phosphate (R01056, EC 5.3.1.6). Catalysed by ribose 5-phosphate isomerase A: CJD39_11180; ribose 5-phosphate isomerase B: CJD39_05840.
6. D-Ribose 5-phosphate + D-Xylulose 5-phosphate <=> Sedoheptulose 7-phosphate + D-Glyceraldehyde 3-phosphate. Sedoheptulose 7-phosphate + D-Glyceraldehyde 3-phosphate <=> D-Ribose 5-phosphate + D-Xylulose 5-phosphate (R01641, EC 2.2.1.1). Catalysed by transketolase: tkt (CJD39_01625).
7. Sedoheptulose 7-phosphate + D-Glyceraldehyde 3-phosphate <=> D-Erythrose 4-phosphate + D-Fructose 6-phosphate (R08575, EC 2.2.1.2). Catalysed by transaldolase: tal (CJD39_07605).
8. D-Erythrose 4-phosphate + D-Xylulose 5-phosphate <=> D-Fructose 6-phosphate + D-Glyceraldehyde 3-phosphate. D-Fructose 6-phosphate + D-Glyceraldehyde 3-phosphate <=> D-Erythrose 4-phosphate + D-Xylulose 5-phosphate (R01067, EC 2.2.1.1). Catalysed by transketolase: tkt.
9. D-Fructose 6-phosphate <=> alpha-D-Glucose 6-phosphate. alpha-D-Glucose 6-phosphate <=> D-Fructose 6-phosphate (R13199, EC 5.3.1.9). Catalysed by glucose-6-phosphate isomerase: CJD39_06980.
10. alpha-D-Glucose 6-phosphate <=> beta-D-Glucose 6-phosphate (R02739, EC 5.3.1.9). Catalysed by glucose-6-phosphate isomerase: CJD39_06980.

Glycolysis, core module involving three-carbon compounds (module M00002, complete in this genome)
1. Glycerone phosphate <=> D-Glyceraldehyde 3-phosphate. D-Glyceraldehyde 3-phosphate <=> Glycerone phosphate (R01015, EC 5.3.1.1). Catalysed by triosephosphate isomerase (TIM): CJD39_09665.
2. D-Glyceraldehyde 3-phosphate <=> 3-Phospho-D-glyceroyl phosphate. D-Glyceraldehyde 3-phosphate + Orthophosphate + NAD+ <=> 3-Phospho-D-glyceroyl phosphate + NADH + H+ (R01061, EC 1.2.1.12). Catalysed by glyceraldehyde 3-phosphate dehydrogenase (phosphorylating): CJD39_02090.
3. 3-Phospho-D-glyceroyl phosphate <=> 3-Phospho-D-glycerate. ATP + 3-Phospho-D-glycerate <=> ADP + 3-Phospho-D-glyceroyl phosphate (R01512, EC 2.7.2.3). Catalysed by phosphoglycerate kinase: pgk (CJD39_05885).
4. 3-Phospho-D-glycerate <=> 2-Phospho-D-glycerate. 2-Phospho-D-glycerate <=> 3-Phospho-D-glycerate (R01518, EC 5.4.2.11). Catalysed by 2,3-bisphosphoglycerate-dependent phosphoglycerate mutase: CJD39_02110.
5. 2-Phospho-D-glycerate <=> Phosphoenolpyruvate. 2-Phospho-D-glycerate <=> Phosphoenolpyruvate + H2O (R00658, EC 4.2.1.11). Catalysed by enolase 1/2/3: eno (CJD39_06285).
6. Phosphoenolpyruvate => Pyruvate. ATP + Pyruvate <=> ADP + Phosphoenolpyruvate (R00200, EC 2.7.1.40). Catalysed by pyruvate kinase: pyk (CJD39_04940).

Citrate cycle, second carbon oxidation, 2-oxoglutarate => oxaloacetate (module M00011, complete in this genome)
1. 2-Oxoglutarate + Enzyme N6-(lipoyl)lysine => [Dihydrolipoyllysine-residue succinyltransferase] S-succinyldihydrolipoyllysine. 2-Oxoglutarate + Thiamin diphosphate <=> 3-Carboxy-1-hydroxypropyl-ThPP + CO2 (R00621, EC 1.2.4.2). Catalysed by 2-oxoglutarate dehydrogenase E1 component: sucA (CJD39_02670). Then: 3-Carboxy-1-hydroxypropyl-ThPP + Enzyme N6-(lipoyl)lysine <=> [Dihydrolipoyllysine-residue succinyltransferase] S-succinyldihydrolipoyllysine + Thiamin diphosphate (R03316, EC 1.2.4.2). Catalysed by 2-oxoglutarate dehydrogenase E1 component: sucA. Alternatively: 2-Oxoglutarate + Enzyme N6-(lipoyl)lysine <=> [Dihydrolipoyllysine-residue succinyltransferase] S-succinyldihydrolipoyllysine + CO2 (R01700, EC 1.2.4.2). Catalysed by 2-oxoglutarate dehydrogenase E1 component: sucA.
2. [Dihydrolipoyllysine-residue succinyltransferase] S-succinyldihydrolipoyllysine => Succinyl-CoA + Enzyme N6-(dihydrolipoyl)lysine. Succinyl-CoA + Enzyme N6-(dihydrolipoyl)lysine <=> CoA + [Dihydrolipoyllysine-residue succinyltransferase] S-succinyldihydrolipoyllysine (R02570, EC 2.3.1.61). Catalysed by 2-oxoglutarate dehydrogenase E2 component (dihydrolipoamide succinyltransferase): CJD39_02665.
3. Enzyme N6-(dihydrolipoyl)lysine => Enzyme N6-(lipoyl)lysine. Enzyme N6-(dihydrolipoyl)lysine + NAD+ <=> Enzyme N6-(lipoyl)lysine + NADH + H+ (R07618, EC 1.8.1.4). Catalysed by dihydrolipoyl dehydrogenase: lpdA (CJD39_03390).
4. Succinyl-CoA <=> Succinate. ATP + Succinate + CoA <=> ADP + Orthophosphate + Succinyl-CoA (R00405, EC 6.2.1.5). Catalysed by succinyl-CoA synthetase alpha subunit: CJD39_02655; succinyl-CoA synthetase beta subunit: CJD39_02660.
5. Succinate <=> Fumarate. Quinone + Succinate <=> Hydroquinone + Fumarate (R02164, EC 1.3.5.1). Catalysed by succinate dehydrogenase flavoprotein subunit: CJD39_07785; succinate dehydrogenase iron-sulfur subunit: CJD39_07780; succinate dehydrogenase subunit C: CJD39_07775; succinate dehydrogenase subunit D: CJD39_07770.
6. Fumarate <=> (S)-Malate. (S)-Malate <=> Fumarate + H2O (R01082, EC 4.2.1.2). Catalysed by fumarate hydratase, class II: fumC (CJD39_09430).
7. (S)-Malate <=> Oxaloacetate. (S)-Malate + NAD+ <=> Oxaloacetate + NADH + H+ (R00342, EC 1.1.1.37). Catalysed by malate dehydrogenase: CJD39_06015.

Serine biosynthesis, glycerate-3P => serine (module M00020, complete in this genome)
1. 3-Phospho-D-glycerate => 3-Phosphonooxypyruvate. 3-Phospho-D-glycerate + NAD+ <=> 3-Phosphonooxypyruvate + NADH + H+ (R01513, EC 1.1.1.95). Catalysed by D-3-phosphoglycerate dehydrogenase / 2-oxoglutarate reductase: CJD39_11175.
2. 3-Phosphonooxypyruvate => O-Phospho-L-serine. O-Phospho-L-serine + 2-Oxoglutarate <=> 3-Phosphonooxypyruvate + L-Glutamate (R04173, EC 2.6.1.52). Catalysed by phosphoserine aminotransferase: CJD39_04005.
3. O-Phospho-L-serine => L-Serine. O-Phospho-L-serine + H2O <=> L-Serine + Orthophosphate (R00582, EC 3.1.3.3). Catalysed by phosphoserine phosphatase: serB (CJD39_11410).

Cysteine biosynthesis, serine => cysteine (module M00021, complete in this genome)
1. L-Serine => O-Acetyl-L-serine. L-Serine + Acetyl-CoA <=> O-Acetyl-L-serine + CoA (R00586, EC 2.3.1.30). Catalysed by serine O-acetyltransferase: CJD39_07760.
2. O-Acetyl-L-serine + Hydrogen sulfide => L-Cysteine. O-Acetyl-L-serine + Hydrogen sulfide <=> L-Cysteine + Acetate (R00897, EC 2.5.1.47). Catalysed by cysteine synthase: cysK (CJD39_10550).

Phosphate acetyltransferase-acetate kinase pathway, acetyl-CoA => acetate (module M00579, complete in this genome)
1. Acetyl-CoA <=> Acetyl phosphate. Acetyl-CoA + Orthophosphate <=> CoA + Acetyl phosphate (R00230, EC 2.3.1.8). Catalysed by phosphate acetyltransferase: CJD39_03490.
2. Acetyl phosphate <=> Acetate. ATP + Acetate <=> ADP + Acetyl phosphate (R00315, EC 2.7.2.1). Catalysed by acetate kinase: CJD39_03485, CJD39_10290.

Reductive pentose phosphate cycle (Calvin cycle) (module M00165, partly present)
1. CO2 + D-Ribulose 1,5-bisphosphate => 3-Phospho-D-glycerate. Reaction R00024.
2. 3-Phospho-D-glycerate <=> 3-Phospho-D-glyceroyl phosphate. Reaction R01512 (pgk), as in step 3 of module M00002.
3. 3-Phospho-D-glyceroyl phosphate <=> D-Glyceraldehyde 3-phosphate. Reaction R01061 (CJD39_02090), as in step 2 of module M00002.
4. D-Glyceraldehyde 3-phosphate <=> Glycerone phosphate. Reaction R01015 (CJD39_09665), as in step 1 of module M00002.
5. D-Glyceraldehyde 3-phosphate + Glycerone phosphate <=> D-Fructose 1,6-bisphosphate. D-Fructose 1,6-bisphosphate <=> Glycerone phosphate + D-Glyceraldehyde 3-phosphate (R01068, EC 4.1.2.13). Catalysed by fructose-bisphosphate aldolase, class II: CJD39_05880.
6. D-Fructose 1,6-bisphosphate => D-Fructose 6-phosphate. D-Fructose 1,6-bisphosphate + H2O <=> D-Fructose 6-phosphate + Orthophosphate (R00762, EC 3.1.3.11). Catalysed by fructose-1,6-bisphosphatase II: glpX (CJD39_03290); fructose-1,6-bisphosphatase I: CJD39_10865.
7. D-Fructose 6-phosphate + D-Glyceraldehyde 3-phosphate <=> D-Erythrose 4-phosphate + D-Xylulose 5-phosphate. Reaction R01067 (tkt), as in step 8 of module M00004.
8. D-Erythrose 4-phosphate + Glycerone phosphate => Sedoheptulose 1,7-bisphosphate. Sedoheptulose 1,7-bisphosphate <=> Glycerone phosphate + D-Erythrose 4-phosphate (R01829, EC 4.1.2.13). Catalysed by fructose-bisphosphate aldolase, class II: CJD39_05880.
9. From the product of step 7: D-Erythrose 4-phosphate + D-Fructose 6-phosphate <=> Sedoheptulose 7-phosphate + D-Glyceraldehyde 3-phosphate. Reaction R08575 (tal), as in step 7 of module M00004.
10. From the product of step 8: Sedoheptulose 1,7-bisphosphate => Sedoheptulose 7-phosphate. Reaction R01845.
11. Sedoheptulose 7-phosphate + D-Glyceraldehyde 3-phosphate <=> D-Ribose 5-phosphate + D-Xylulose 5-phosphate. Reaction R01641 (tkt), as in step 6 of module M00004.
12. D-Ribose 5-phosphate <=> D-Ribulose 5-phosphate. Reaction R01056 (CJD39_11180, CJD39_05840), as in step 5 of module M00004.
13. From the product of step 11: D-Xylulose 5-phosphate <=> D-Ribulose 5-phosphate. Reaction R01529 (CJD39_08325), as in step 4 of module M00004.
14. D-Ribulose 5-phosphate => D-Ribulose 1,5-bisphosphate. Reaction R01523.

Formaldehyde assimilation, serine pathway (module M00346, partly present)
1. Glycine => L-Serine. 5,10-Methylenetetrahydrofolate + Glycine + H2O <=> Tetrahydrofolate + L-Serine (R00945, EC 2.1.2.1). Catalysed by glycine hydroxymethyltransferase: glyA (CJD39_03735).
2. L-Serine => Hydroxypyruvate. Reaction R00588.
3. Hydroxypyruvate => D-Glycerate. D-Glycerate + NAD+ <=> Hydroxypyruvate + NADH + H+ (R01388, EC 1.1.1.29). Catalysed by glycerate dehydrogenase: CJD39_06455.
4. D-Glycerate => 2-Phospho-D-glycerate. Reaction R08572.
5. 2-Phospho-D-glycerate <=> Phosphoenolpyruvate. Reaction R00658 (eno), as in step 5 of module M00002.
6. Phosphoenolpyruvate => Oxaloacetate. Orthophosphate + Oxaloacetate <=> H2O + Phosphoenolpyruvate + CO2 (R00345, EC 4.1.1.31). Catalysed by phosphoenolpyruvate carboxylase: CJD39_01730.
7. Oxaloacetate <=> (S)-Malate. Reaction R00342 (CJD39_06015), as in step 7 of module M00011.
8. (S)-Malate => L-Malyl-CoA. Reaction R01256.
9. L-Malyl-CoA <=> Glyoxylate. Reaction R00473.
10. Glyoxylate => Glycine. Reaction R00588.

Further reactions
  Acetyl-CoA => Malonyl-CoA. ATP + Acetyl-CoA + HCO3- <=> ADP + Orthophosphate + Malonyl-CoA (R00742, EC 6.4.1.2). Catalysed by acetyl-CoA carboxylase, biotin carboxylase subunit: accC (CJD39_10440); acetyl-CoA carboxylase carboxyl transferase subunit alpha: CJD39_08610; acetyl-CoA carboxylase carboxyl transferase subunit beta: CJD39_03400; acetyl-CoA carboxylase biotin carboxyl carrier protein: accB (CJD39_10445).
  3-Hydroxypropionyl-CoA => Propenoyl-CoA. 3-Hydroxypropionyl-CoA <=> Propenoyl-CoA + H2O (R03045, EC 4.2.1.17). Catalysed by 3-hydroxyacyl-CoA dehydrogenase / enoyl-CoA hydratase / 3-hydroxybutyryl-CoA epimerase: CJD39_04680.
  Crotonoyl-CoA <=> (S)-3-Hydroxybutanoyl-CoA. (S)-3-Hydroxybutanoyl-CoA <=> Crotonoyl-CoA + H2O (R03026, EC 4.2.1.17). Catalysed by 3-hydroxyacyl-CoA dehydrogenase / enoyl-CoA hydratase / 3-hydroxybutyryl-CoA epimerase: CJD39_04680.
  (S)-3-Hydroxybutanoyl-CoA <=> Acetoacetyl-CoA. (S)-3-Hydroxybutanoyl-CoA + NAD+ <=> Acetoacetyl-CoA + NADH + H+ (R01975, EC 1.1.1.35). Catalysed by 3-hydroxyacyl-CoA dehydrogenase / enoyl-CoA hydratase / 3-hydroxybutyryl-CoA epimerase: CJD39_04680.
  D-Fructose 6-phosphate => D-Fructose 1,6-bisphosphate. ATP + D-Fructose 6-phosphate <=> ADP + D-Fructose 1,6-bisphosphate (R00756, EC 2.7.1.11). Catalysed by 6-phosphofructokinase 1: pfkA (CJD39_06345).
  Hydrogen peroxide => Oxygen. 2 Hydrogen peroxide <=> Oxygen + 2 H2O (R00009, EC 1.11.1.6). Catalysed by catalase: CJD39_00445.
  Glycine => Ammonia. Glycine + Tetrahydrofolate + NAD+ <=> 5,10-Methylenetetrahydrofolate + Ammonia + CO2 + NADH + H+ (R01221, EC 1.4.1.27). Catalysed by dihydrolipoyl dehydrogenase: lpdA.
  10-Formyltetrahydrofolate => 5,10-Methenyltetrahydrofolate. 5,10-Methenyltetrahydrofolate + H2O <=> 10-Formyltetrahydrofolate + H+ (R01655, EC 3.5.4.9). Catalysed by methylenetetrahydrofolate dehydrogenase (NADP+) / methenyltetrahydrofolate cyclohydrolase: CJD39_02055.
  5,10-Methenyltetrahydrofolate => 5,10-Methylenetetrahydrofolate. 5,10-Methylenetetrahydrofolate + NADP+ <=> 5,10-Methenyltetrahydrofolate + NADPH (R01220, EC 1.5.1.5). Catalysed by methylenetetrahydrofolate dehydrogenase (NADP+) / methenyltetrahydrofolate cyclohydrolase: CJD39_02055.
  5,10-Methylenetetrahydrofolate => 5-Methyltetrahydrofolate. 5-Methyltetrahydrofolate + NAD+ <=> 5,10-Methylenetetrahydrofolate + NADH + H+ (R07168, EC 1.5.1.54). Catalysed by methylenetetrahydrofolate reductase (NADH): metF (CJD39_02795).
  Oxaloacetate => Phosphoenolpyruvate. ATP + Oxaloacetate <=> ADP + Phosphoenolpyruvate + CO2 (R00341, EC 4.1.1.49). Catalysed by phosphoenolpyruvate carboxykinase (ATP): pckA (CJD39_02450).
  (S)-Malate <=> Pyruvate + CO2. (S)-Malate + NADP+ <=> Pyruvate + CO2 + NADPH + H+ (R00216, EC 1.1.1.40). Catalysed by malate dehydrogenase (oxaloacetate-decarboxylating)(NADP+): CJD39_03275.
  Dihydrolipoylprotein => Lipoylprotein. Dihydrolipoylprotein + NAD+ <=> Lipoylprotein + NADH + H+ (R03815, EC 1.8.1.4). Catalysed by dihydrolipoyl dehydrogenase: lpdA.
  D-Ribose 5-phosphate <=> 5-Phospho-alpha-D-ribose 1-diphosphate. ATP + D-Ribose 5-phosphate <=> AMP + 5-Phospho-alpha-D-ribose 1-diphosphate (R01049, EC 2.7.6.1). Catalysed by ribose-phosphate pyrophosphokinase: CJD39_02375.
  Pyruvate => Acetyl-CoA. Pyruvate + CoA + NAD+ <=> Acetyl-CoA + CO2 + NADH + H+ (R00209, EC 1.2.1.104). Catalysed by pyruvate dehydrogenase E1 component: aceE (CJD39_03380); dihydrolipoyl dehydrogenase: lpdA; pyruvate dehydrogenase E2 component (dihydrolipoyllysine-residue acetyltransferase): aceF (CJD39_03385).
  2-Oxoglutarate => Succinyl-CoA. 2-Oxoglutarate + CoA + NAD+ <=> Succinyl-CoA + CO2 + NADH + H+ (R08549, EC 1.2.1.105). Catalysed by 2-oxoglutarate dehydrogenase E1 component: sucA; dihydrolipoyl dehydrogenase: lpdA; 2-oxoglutarate dehydrogenase E2 component (dihydrolipoamide succinyltransferase): CJD39_02665.
  alpha-D-Glucose 6-phosphate <=> beta-D-Fructose 6-phosphate (R02740, EC 5.3.1.9). Catalysed by glucose-6-phosphate isomerase: CJD39_06980.
  L-Serine => Ammonia + Pyruvate. L-Serine <=> Pyruvate + Ammonia (R00220, EC 4.3.1.17, 4.3.1.19). Catalysed by L-serine dehydratase: CJD39_02230; threonine dehydratase: ilvA (CJD39_11190).
  Formate => CO2. Formate + NAD+ <=> H+ + CO2 + NADH (R00519, EC 1.17.1.9). Catalysed by formate dehydrogenase major subunit: CJD39_02835, fdnG (CJD39_02840); formate dehydrogenase iron-sulfur subunit: fdxH (CJD39_02845); formate dehydrogenase subunit gamma: CJD39_02850.

Modules complete in this genome
  Serine biosynthesis, glycerate-3P => serine (M00020)
  Cysteine biosynthesis, serine => cysteine (M00021)
  Citrate cycle, second carbon oxidation, 2-oxoglutarate => oxaloacetate (M00011)
  Glycolysis, core module involving three-carbon compounds (M00002)
  Pentose phosphate pathway (Pentose phosphate cycle) (M00004)
  PRPP biosynthesis, ribose-5P => PRPP (M00005)
  Pentose phosphate pathway, oxidative phase, glucose-6P => ribulose-5P (M00006)
  Pentose phosphate pathway, non-oxidative phase, fructose-6P => ribose-5P (M00007)
  Phosphate acetyltransferase-acetate kinase pathway, acetyl-CoA => acetate (M00579)
  CAM (Crassulacean acid metabolism), dark (M00168)
  Pyruvate oxidation, pyruvate => acetyl-CoA (M00307)
